A KEGG organism pathway
Organism: Bacillus sp. BH072 (Prokaryotes > Bacteria > Bacilli > Bacillus) (part 8 of 8)
The steps and any description are KEGG's general ones. This genome's genes are matched to them by orthology.

[Further reactions]
- R-S-Cysteinylglycine <=> S-Substituted L-cysteine. R-S-Cysteinylglycine + H2O <=> S-Substituted L-cysteine + Glycine (R04951, EC 3.4.11.1). Catalysed by leucyl aminopeptidase: OY17_17875.
- Glutathione <=> 5-Oxoproline + Cys-Gly. Glutathione <=> Cys-Gly + 5-Oxoproline (R11861, EC 4.3.2.7). Catalysed by glutathione-specific gamma-glutamylcyclotransferase: OY17_10215.
- Glutathione disulfide <=> Glutathione. Hydrogen peroxide + 2 Glutathione <=> Glutathione disulfide + 2 H2O (R00274, EC 1.11.1.9). Catalysed by glutathione peroxidase: OY17_13055.
- Nitroalkane <=> Nitrite. Ethylnitronate + Oxygen + Reduced FMN <=> Acetaldehyde + Nitrite + FMN + H2O (R00025, EC 1.13.12.16). Catalysed by nitronate monooxygenase: OY17_17480.
- (R)-Malate <=> Pyruvate. (R)-Malate + NAD+ <=> Pyruvate + CO2 + NADH + H+ (R00215, EC 1.1.1.83). Catalysed by tartrate dehydrogenase/decarboxylase / D-malate dehydrogenase: OY17_05670.
- 4-Hydroxy-2-oxoglutarate <=> Glyoxylate. 4-Hydroxy-2-oxoglutarate <=> Pyruvate + Glyoxylate (R00470, EC 4.1.3.42). Catalysed by 2-dehydro-3-deoxyphosphogluconate aldolase / (4S)-4-hydroxy-2-oxoglutarate aldolase: OY17_12125.
- L-Asparagine <=> L-Aspartate. L-Asparagine + H2O <=> L-Aspartate + Ammonia (R00485, EC 3.5.1.1). Catalysed by L-asparaginase: OY17_04165, OY17_14125.
- L-Asparagine <=> L-Aspartate. ATP + L-Aspartate + L-Glutamine + H2O <=> AMP + Diphosphate + L-Asparagine + L-Glutamate (R00578, EC 6.3.5.4). Catalysed by asparagine synthase (glutamine-hydrolysing): OY17_08155, OY17_17080.
- ITP <=> IMP. ITP + H2O <=> IMP + Diphosphate (R00720, EC 3.6.1.66). Catalysed by XTP/dITP diphosphohydrolase: OY17_16020.
- ITP <=> IDP. ATP + IDP <=> ADP + ITP (R00722, EC 2.7.4.6). Catalysed by nucleoside-diphosphate kinase: OY17_13725.
- Ethanol <=> Acetaldehyde. Ethanol + NADP+ <=> Acetaldehyde + NADPH + H+ (R00746, EC 1.1.1.2). Catalysed by alcohol dehydrogenase (NADP+): OY17_05495.
- Ethanol <=> Acetaldehyde. Ethanol + NAD+ <=> Acetaldehyde + NADH + H+ (R00754, EC 1.1.1.1). Catalysed by S-(hydroxymethyl)glutathione dehydrogenase / alcohol dehydrogenase: OY17_04445, OY17_05555; alcohol dehydrogenase, propanol-preferring: adhP.
- Maltose 6'-phosphate <=> D-Glucose 6-phosphate. H2O + Maltose 6'-phosphate <=> D-Glucose + D-Glucose 6-phosphate (R00838, EC 3.2.1.122). Catalysed by maltose-6'-phosphate glucosidase: OY17_06830.
- D-Sorbitol <=> D-Fructose. D-Sorbitol + NAD+ <=> D-Fructose + NADH + H+ (R00875, EC 1.1.1.14). Catalysed by L-iditol 2-dehydrogenase: OY17_05880.
- D-Ribose <=> D-Ribose 5-phosphate. ATP + D-Ribose <=> ADP + D-Ribose 5-phosphate (R01051, EC 2.7.1.15). Catalysed by ribokinase: OY17_00220.
- ADP-ribose <=> D-Ribose 5-phosphate. ADP-ribose + H2O <=> AMP + D-Ribose 5-phosphate (R01054, EC 3.6.1.13, 3.6.1.-). Catalysed by ADP-ribose diphosphatase: OY17_14140.
- Butanoylphosphate <=> Butanoyl-CoA. Butanoyl-CoA + Orthophosphate <=> CoA + Butanoylphosphate (R01174, EC 2.3.1.19). Catalysed by phosphate butyryltransferase: OY17_14455.
- 2-Oxosuccinamate <=> Oxaloacetate. 2-Oxosuccinamate + H2O <=> Oxaloacetate + Ammonia (R00348, EC 3.5.1.3). Catalysed by omega-amidase: OY17_09770.
- Acyl-[acyl-carrier protein] <=> trans-2,3-Dehydroacyl-[acyl-carrier protein]. Acyl-[acyl-carrier protein] + NADP+ <=> trans-2,3-Dehydroacyl-[acyl-carrier protein] + NADPH + H+ (R01404, EC 1.3.1.10, 1.3.1.104). Catalysed by enoyl-[acyl-carrier protein] reductase I: OY17_08565; enoyl-[acyl-carrier protein] reductase III: OY17_07015.
- 1,4-beta-D-Xylan <=> D-Xylose. D-Xylose + 1,4-beta-D-Xylan <=> 1,4-beta-D-Xylan + H2O (R01433, EC 3.2.1.37). Catalysed by xylan 1,4-beta-xylosidase: OY17_11780.
- D-Xylose <=> D-Xylulose (R01432, EC 5.3.1.5). Catalysed by xylose isomerase: OY17_11790.
- Cob(I)alamin <=> Cobamide coenzyme. ATP + Cob(I)alamin <=> Triphosphate + Cobamide coenzyme (R01492, EC 2.5.1.17). Catalysed by cob(I)alamin adenosyltransferase: OY17_18460.
- Deoxycytidine <=> dCMP. dCMP + H2O <=> Deoxycytidine + Orthophosphate (R01664, EC 3.1.3.5). Catalysed by 5'-nucleotidase: OY17_07405, OY17_18060; 2',3'-cyclic-nucleotide 2'-phosphodiesterase / 3'-nucleotidase / 5'-nucleotidase: cpdB.
- Deoxycytidine <=> dCMP. ATP + Deoxycytidine <=> ADP + dCMP (R01666, EC 2.7.1.74). Catalysed by deoxyadenosine/deoxycytidine kinase: OY17_02840.
- Butanoylphosphate <=> Butanoic acid. ATP + Butanoic acid <=> ADP + Butanoylphosphate (R01688, EC 2.7.2.7). Catalysed by butyrate kinase: OY17_14445.
- Butanoic acid <=> Butanoyl-CoA. Butanoyl-CoA + Acetate <=> Butanoic acid + Acetyl-CoA (R01179, EC 2.8.3.8). Catalysed by acetate CoA/acetoacetate CoA-transferase alpha subunit: OY17_12905; acetate CoA/acetoacetate CoA-transferase beta subunit: OY17_12900.
- (R)-S-Lactoylglutathione <=> (R)-Lactate. (R)-S-Lactoylglutathione + H2O <=> Glutathione + (R)-Lactate (R01736, EC 3.1.2.6). Catalysed by hydroxyacylglutathione hydrolase: OY17_14835.
- 2-Keto-D-gluconic acid <=> D-Gluconic acid. D-Gluconic acid + NADP+ <=> 2-Keto-D-gluconic acid + NADPH + H+ (R01739, EC 1.1.1.215). Catalysed by glyoxylate/hydroxypyruvate/2-ketogluconate reductase: OY17_19260.
- O-Acetyl-L-homoserine <=> L-Homoserine. Acetyl-CoA + L-Homoserine <=> CoA + O-Acetyl-L-homoserine (R01776, EC 2.3.1.31). Catalysed by homoserine O-succinyltransferase/O-acetyltransferase: OY17_13060.
- O-Acetyl-L-homoserine <=> L-Homocysteine. O-Acetyl-L-homoserine + Thiosulfate + Thioredoxin + H+ <=> L-Homocysteine + Sulfite + Thioredoxin disulfide + Acetate (R02026). Catalysed by cystathionine gamma-synthase: OY17_08665.
- Imidazole-4-acetaldehyde <=> Imidazole-4-acetate. Imidazole-4-acetaldehyde + NAD+ + H2O <=> Imidazole-4-acetate + NADH + H+ (R04065, EC 1.2.1.3). Catalysed by aldehyde dehydrogenase (NAD+): OY17_02120, OY17_12660, OY17_16620.
- D-Mannitol 1-phosphate <=> D-Fructose 6-phosphate. D-Mannitol 1-phosphate + NAD+ <=> D-Fructose 6-phosphate + NADH + H+ (R00758, EC 1.1.1.17). Catalysed by mannitol-1-phosphate 5-dehydrogenase: OY17_04775.
- (S)-Lactaldehyde <=> Methylglyoxal. (S)-Lactaldehyde + NADP+ <=> Methylglyoxal + NADPH + H+ (R02260, EC 1.1.1.283). Catalysed by methylglyoxal/glyoxal reductase: OY17_16350, OY17_18605.
- (S)-Lactaldehyde <=> Methylglyoxal. (S)-Lactaldehyde + NAD+ <=> Methylglyoxal + NADH + H+ (R10715, EC 1.1.1.6). Catalysed by glycerol dehydrogenase: OY17_05620.
- Nicotinamide-beta-riboside <=> Nicotinamide. Nicotinamide-beta-riboside + Orthophosphate <=> Nicotinamide + alpha-D-Ribose 1-phosphate (R02294, EC 2.4.2.1). Catalysed by purine-nucleoside phosphorylase: OY17_14070; purine-nucleoside phosphorylase: OY17_12845.
- Nicotinamide-beta-riboside <=> Nicotinamide D-ribonucleotide. Nicotinamide D-ribonucleotide + H2O <=> Nicotinamide-beta-riboside + Orthophosphate (R02323, EC 3.1.3.5). Catalysed by 5'-nucleotidase: OY17_07405, OY17_18060; 2',3'-cyclic-nucleotide 2'-phosphodiesterase / 3'-nucleotidase / 5'-nucleotidase: cpdB.
- Nicotinamide D-ribonucleotide <=> NAD+. ATP + Nicotinamide D-ribonucleotide <=> Diphosphate + NAD+ (R00137, EC 2.7.7.18). Catalysed by nicotinate-nucleotide adenylyltransferase: OY17_15230.
- Deoxycytidine <=> Deoxyuridine. Deoxycytidine + H2O <=> Deoxyuridine + Ammonia (R02485, EC 3.5.4.5). Catalysed by cytidine deaminase: OY17_15055.
- Deoxyuridine <=> dUMP. ATP + Deoxyuridine <=> ADP + dUMP (R02099, EC 2.7.1.21). Catalysed by thymidine kinase: OY17_00785.
- Deoxyuridine <=> dUMP. dUMP + H2O <=> Deoxyuridine + Orthophosphate (R02102, EC 3.1.3.5). Catalysed by 5'-nucleotidase: OY17_07405, OY17_18060; 2',3'-cyclic-nucleotide 2'-phosphodiesterase / 3'-nucleotidase / 5'-nucleotidase: cpdB.
- Deoxyuridine <=> Uracil. Deoxyuridine + Orthophosphate <=> Uracil + 2-Deoxy-D-ribose 1-phosphate (R02484, EC 2.4.2.2, 2.4.2.1). Catalysed by pyrimidine-nucleoside phosphorylase: deoA; purine-nucleoside phosphorylase: OY17_14070; purine-nucleoside phosphorylase: OY17_12845.
- (R)-S-Lactoylglutathione <=> Methylglyoxal. (R)-S-Lactoylglutathione <=> Glutathione + Methylglyoxal (R02530, EC 4.4.1.5). Catalysed by lactoylglutathione lyase: OY17_01470, OY17_02625.
- Mannitol <=> D-Mannitol 1-phosphate. Protein N(pi)-phospho-L-histidine + Mannitol <=> Protein histidine + D-Mannitol 1-phosphate (R02704, EC 2.7.1.197). Catalysed by mannitol PTS system EIIA component: OY17_04770; mannitol PTS system EIICBA or EIICB component: OY17_04765.
- beta-D-Fructose 6-phosphate <=> alpha-D-Glucose 6-phosphate. alpha-D-Glucose 6-phosphate <=> beta-D-Fructose 6-phosphate (R02740, EC 5.3.1.9). Catalysed by glucose-6-phosphate isomerase: OY17_17530.
- 2-Deoxy-D-ribose 1-phosphate <=> 2-Deoxy-D-ribose 5-phosphate (R02749, EC 5.4.2.7). Catalysed by phosphopentomutase: OY17_14075.
- 2-Deoxy-D-ribose 5-phosphate <=> D-Glyceraldehyde 3-phosphate. 2-Deoxy-D-ribose 5-phosphate <=> D-Glyceraldehyde 3-phosphate + Acetaldehyde (R01066, EC 4.1.2.4). Catalysed by deoxyribose-phosphate aldolase: OY17_01900.
- 2-Deoxy-D-ribose 5-phosphate <=> Deoxyribose. 2-Deoxy-D-ribose 5-phosphate + ADP <=> Deoxyribose + ATP (R02750, EC 2.7.1.15). Catalysed by ribokinase: OY17_00220.
- 3-Oxoacyl-[acyl-carrier protein] <=> (3R)-3-Hydroxyacyl-[acyl-carrier protein]. (3R)-3-Hydroxyacyl-[acyl-carrier protein] + NADP+ <=> 3-Oxoacyl-[acyl-carrier protein] + NADPH + H+ (R02767, EC 1.1.1.100). Catalysed by 3-oxoacyl-[acyl-carrier protein] reductase: OY17_10950, fabG, OY17_14290.
- (3R)-3-Hydroxyacyl-[acyl-carrier protein] <=> trans-2,3-Dehydroacyl-[acyl-carrier protein]. (3R)-3-Hydroxyacyl-[acyl-carrier protein] <=> trans-2,3-Dehydroacyl-[acyl-carrier protein] + H2O (R10208, EC 4.2.1.59). Catalysed by 3-hydroxyacyl-[acyl-carrier-protein] dehydratase: OY17_00455, OY17_04780.
- UDP-N-acetylmuramoyl-L-alanine <=> UDP-N-acetylmuramoyl-L-alanyl-D-glutamate. ATP + UDP-N-acetylmuramoyl-L-alanine + D-Glutamate <=> ADP + Orthophosphate + UDP-N-acetylmuramoyl-L-alanyl-D-glutamate (R02783, EC 6.3.2.9). Catalysed by UDP-N-acetylmuramoylalanine--D-glutamate ligase: murD (OY17_10600).
- UDP-N-acetylmuramoyl-L-alanyl-gamma-D-glutamyl-L-lysine <=> UDPMurNAc(oyl-L-Ala-D-gamma-Glu-L-Lys-D-Ala-D-Ala). ATP + UDP-N-acetylmuramoyl-L-alanyl-gamma-D-glutamyl-L-lysine + D-Alanyl-D-alanine <=> ADP + Orthophosphate + UDPMurNAc(oyl-L-Ala-D-gamma-Glu-L-Lys-D-Ala-D-Ala) (R04573, EC 6.3.2.10). Catalysed by UDP-N-acetylmuramoyl-tripeptide--D-alanyl-D-alanine ligase: OY17_05085.
- UDPMurNAc(oyl-L-Ala-D-gamma-Glu-L-Lys-D-Ala-D-Ala) <=> MurAc(oyl-L-Ala-D-gamma-Glu-L-Lys-D-Ala-D-Ala)-diphospho-undecaprenol. UDPMurNAc(oyl-L-Ala-D-gamma-Glu-L-Lys-D-Ala-D-Ala) + di-trans,poly-cis-Undecaprenyl phosphate <=> UMP + MurAc(oyl-L-Ala-D-gamma-Glu-L-Lys-D-Ala-D-Ala)-diphospho-undecaprenol (R05629, EC 2.7.8.13). Catalysed by phospho-N-acetylmuramoyl-pentapeptide-transferase: OY17_10595.
- MurAc(oyl-L-Ala-D-gamma-Glu-L-Lys-D-Ala-D-Ala)-diphospho-undecaprenol <=> Undecaprenyl-diphospho-N-acetylmuramoyl-(N-acetylglucosamine)-L-alanyl-gamma-D-glutamyl-L-lysyl-D-alanyl-D-alanine. MurAc(oyl-L-Ala-D-gamma-Glu-L-Lys-D-Ala-D-Ala)-diphospho-undecaprenol + UDP-N-acetyl-alpha-D-glucosamine <=> Undecaprenyl-diphospho-N-acetylmuramoyl-(N-acetylglucosamine)-L-alanyl-gamma-D-glutamyl-L-lysyl-D-alanyl-D-alanine + UDP (R05662, EC 2.4.1.227). Catalysed by UDP-N-acetylglucosamine--N-acetylmuramyl-(pentapeptide) pyrophosphoryl-undecaprenol N-acetylglucosamine transferase: OY17_10610.
- XTP <=> Xanthosine 5'-phosphate. XTP + H2O <=> Xanthosine 5'-phosphate + Diphosphate (R02720, EC 3.6.1.66). Catalysed by XTP/dITP diphosphohydrolase: OY17_16020.
- Pantetheine <=> Pantetheine 4'-phosphate. ATP + Pantetheine <=> ADP + Pantetheine 4'-phosphate (R02971, EC 2.7.1.33). Catalysed by type I pantothenate kinase: OY17_14215; type III pantothenate kinase: OY17_03155.
- 3-Mercaptolactate <=> Mercaptopyruvate. 3-Mercaptolactate + NAD+ <=> Mercaptopyruvate + NADH + H+ (R03104, EC 1.1.1.27). Catalysed by L-lactate dehydrogenase: OY17_04310.
- UDP-N-acetylmuramoyl-L-alanine <=> UDP-N-acetylmuramate. ATP + UDP-N-acetylmuramate + L-Alanine <=> ADP + Orthophosphate + UDP-N-acetylmuramoyl-L-alanine (R03193, EC 6.3.2.8). Catalysed by UDP-N-acetylmuramate--alanine ligase: OY17_16775.
- O-Acetyl-L-homoserine <=> L-Cystathionine. O-Acetyl-L-homoserine + L-Cysteine <=> L-Cystathionine + Acetate (R03217, EC 2.5.1.48). Catalysed by cystathionine gamma-synthase: OY17_08665.
- 4-Trimethylammoniobutanal <=> 4-Trimethylammoniobutanoate. 4-Trimethylammoniobutanal + NAD+ + H2O <=> 4-Trimethylammoniobutanoate + NADH + H+ (R03283, EC 1.2.1.3). Catalysed by aldehyde dehydrogenase (NAD+): OY17_02120, OY17_12660, OY17_16620.
- 3-Hydroxyphenylacetate <=> 3,4-Dihydroxyphenylacetate. 3-Hydroxyphenylacetate + Oxygen + NADH + H+ <=> 3,4-Dihydroxyphenylacetate + NAD+ + H2O (R03299, EC 1.14.14.9). Catalysed by 4-hydroxyphenylacetate 3-monooxygenase: OY17_04010.
- 2',3'-Cyclic AMP <=> 3'-AMP. 2',3'-Cyclic AMP + H2O <=> 3'-AMP (R03537, EC 3.1.4.16). Catalysed by 2',3'-cyclic-nucleotide 2'-phosphodiesterase / 3'-nucleotidase / 5'-nucleotidase: cpdB; 2',3'-cyclic-nucleotide 2'-phosphodiesterase: OY17_11485.
- 3'-AMP <=> Adenosine. 3'-AMP + H2O <=> Adenosine + Orthophosphate (R01562, EC 3.1.3.6). Catalysed by 2',3'-cyclic-nucleotide 2'-phosphodiesterase / 3'-nucleotidase / 5'-nucleotidase: cpdB.
- 2',3'-Cyclic UMP <=> 3'-UMP. 2',3'-Cyclic UMP + H2O <=> 3'-UMP (R03538, EC 3.1.4.16). Catalysed by 2',3'-cyclic-nucleotide 2'-phosphodiesterase / 3'-nucleotidase / 5'-nucleotidase: cpdB; 2',3'-cyclic-nucleotide 2'-phosphodiesterase: OY17_11485.
- 3'-UMP <=> Uridine. 3'-UMP + H2O <=> Uridine + Orthophosphate (R01877, EC 3.1.3.6). Catalysed by 2',3'-cyclic-nucleotide 2'-phosphodiesterase / 3'-nucleotidase / 5'-nucleotidase: cpdB.
- Carbamate <=> Carbamoyl phosphate. ATP + Carbamate <=> ADP + Carbamoyl phosphate (R01395, EC 6.3.5.5). Catalysed by carbamoyl-phosphate synthase large subunit: OY17_08315, OY17_10750; carbamoyl-phosphate synthase small subunit: OY17_08310, OY17_10745.
- D-Allose 6-phosphate <=> D-Allulose 6-phosphate (R09030, EC 5.3.1.6). Catalysed by ribose 5-phosphate isomerase B: OY17_00715.
- L-Selenocysteine <=> L-Alanine + Hydrogen selenide. L-Selenocysteine + Reduced acceptor <=> Hydrogen selenide + L-Alanine + Acceptor (R03599, EC 4.4.1.16). Catalysed by cysteine desulfurase / selenocysteine lyase: OY17_18225.
- Phylloquinone <=> Phylloquinol. Phylloquinone + NADH + H+ <=> Phylloquinol + NAD+ (R03816, EC 1.6.5.2). Catalysed by NAD(P)H dehydrogenase (quinone): OY17_06875; NAD(P)H dehydrogenase (quinone): OY17_07330.
- Glutaminyl-tRNA <=> L-Glutamyl-tRNA(Gln). Glutaminyl-tRNA + L-Glutamate + Orthophosphate + ADP <=> L-Glutamyl-tRNA(Gln) + L-Glutamine + ATP + H2O (R03905, EC 6.3.5.7). Catalysed by aspartyl-tRNA(Asn)/glutamyl-tRNA(Gln) amidotransferase subunit A: gatA (OY17_06180); aspartyl-tRNA(Asn)/glutamyl-tRNA(Gln) amidotransferase subunit B: OY17_06185; aspartyl-tRNA(Asn)/glutamyl-tRNA(Gln) amidotransferase subunit C: OY17_06175.
- L-Glutamyl-tRNA(Gln) <=> L-Glutamate. ATP + L-Glutamate + tRNA(Gln) <=> AMP + Diphosphate + L-Glutamyl-tRNA(Gln) (R03651, EC 6.1.1.24). Catalysed by nondiscriminating glutamyl-tRNA synthetase: OY17_03340.
- 2',3'-Cyclic CMP <=> 3'-CMP. 2',3'-Cyclic CMP + H2O <=> 3'-CMP (R03929, EC 3.1.4.16). Catalysed by 2',3'-cyclic-nucleotide 2'-phosphodiesterase / 3'-nucleotidase / 5'-nucleotidase: cpdB; 2',3'-cyclic-nucleotide 2'-phosphodiesterase: OY17_11485.
- 3'-CMP <=> Cytidine. 3'-CMP + H2O <=> Cytidine + Orthophosphate (R02370, EC 3.1.3.6). Catalysed by 2',3'-cyclic-nucleotide 2'-phosphodiesterase / 3'-nucleotidase / 5'-nucleotidase: cpdB.
- alpha-D-Galactosyl-(1->4)-beta-D-galactosyl-(1->4)-beta-D-glucosyl-(1<->1)-ceramide <=> Lactosylceramide. alpha-D-Galactosyl-(1->4)-beta-D-galactosyl-(1->4)-beta-D-glucosyl-(1<->1)-ceramide + H2O <=> D-Galactose + Lactosylceramide (R03618, EC 3.2.1.22). Catalysed by alpha-galactosidase: OY17_16940.
- 5-Hydroxyindoleacetaldehyde <=> 5-Hydroxyindoleacetate. 5-Hydroxyindoleacetaldehyde + NAD+ + H2O <=> 5-Hydroxyindoleacetate + H+ + NADH (R04903, EC 1.2.1.3). Catalysed by aldehyde dehydrogenase (NAD+): OY17_02120, OY17_12660, OY17_16620.
- L-Selenocysteine <=> L-Selenocystathionine. O-Phosphorylhomoserine + L-Selenocysteine <=> L-Selenocystathionine + Orthophosphate (R04944, EC 2.5.1.48). Catalysed by cystathionine gamma-synthase: OY17_08665.
- L-Selenocystathionine <=> Selenohomocysteine. L-Selenocystathionine + H2O <=> Selenohomocysteine + Ammonia + Pyruvate (R04941, EC 4.4.1.13). Catalysed by cysteine-S-conjugate beta-lyase: OY17_08670; cysteine-S-conjugate beta-lyase: OY17_17585.
- Selenohomocysteine <=> L-Selenomethionine. Selenohomocysteine + 5-Methyltetrahydropteroyltri-L-glutamate <=> L-Selenomethionine + Tetrahydropteroyltri-L-glutamate (R09365, EC 2.1.1.13, 2.1.1.14). Catalysed by 5-methyltetrahydropteroyltriglutamate--homocysteine methyltransferase: OY17_09620; methionine synthase / methylenetetrahydrofolate reductase (NADH): OY17_08210.
- L-Selenomethionine <=> Selenomethionyl-tRNA(Met). ATP + L-Selenomethionine + tRNA(Met) <=> AMP + Diphosphate + Selenomethionyl-tRNA(Met) (R04773, EC 6.1.1.10). Catalysed by methionyl-tRNA synthetase: OY17_02985.
- L-Selenocysteine <=> L-Selenocystathionine. O-Succinyl-L-homoserine + L-Selenocysteine <=> L-Selenocystathionine + Succinate (R04946, EC 2.5.1.48). Catalysed by cystathionine gamma-synthase: OY17_08665.
- 2',3'-Cyclic GMP <=> Guanosine 3'-phosphate. 2',3'-Cyclic GMP + H2O <=> Guanosine 3'-phosphate (R05135, EC 3.1.4.16). Catalysed by 2',3'-cyclic-nucleotide 2'-phosphodiesterase / 3'-nucleotidase / 5'-nucleotidase: cpdB; 2',3'-cyclic-nucleotide 2'-phosphodiesterase: OY17_11485.
- Guanosine 3'-phosphate <=> Guanosine. Guanosine 3'-phosphate + H2O <=> Guanosine + Orthophosphate (R02148, EC 3.1.3.6). Catalysed by 2',3'-cyclic-nucleotide 2'-phosphodiesterase / 3'-nucleotidase / 5'-nucleotidase: cpdB.
- trans-3-Chloroacrylic acid <=> trans-3-Chloroallyl aldehyde. trans-3-Chloroallyl aldehyde + H2O <=> trans-3-Chloroacrylic acid + 2 H+ (R05237, EC 1.2.1.3). Catalysed by aldehyde dehydrogenase (NAD+): OY17_02120, OY17_12660, OY17_16620.
- trans-3-Chloroallyl aldehyde <=> trans-3-Chloro-2-propene-1-ol. trans-3-Chloro-2-propene-1-ol + NAD+ <=> trans-3-Chloroallyl aldehyde + NADH + H+ (R05233, EC 1.1.1.1). Catalysed by S-(hydroxymethyl)glutathione dehydrogenase / alcohol dehydrogenase: OY17_04445, OY17_05555; alcohol dehydrogenase, propanol-preferring: adhP.
- cis-3-Chloroacrylic acid <=> cis-3-Chloroallyl aldehyde. cis-3-Chloroallyl aldehyde + H2O <=> cis-3-Chloroacrylic acid + 2 H+ (R05238, EC 1.2.1.3). Catalysed by aldehyde dehydrogenase (NAD+): OY17_02120, OY17_12660, OY17_16620.
- cis-3-Chloroallyl aldehyde <=> cis-3-Chloro-2-propene-1-ol. cis-3-Chloro-2-propene-1-ol + NAD+ <=> cis-3-Chloroallyl aldehyde + NADH + H+ (R05234, EC 1.1.1.1). Catalysed by S-(hydroxymethyl)glutathione dehydrogenase / alcohol dehydrogenase: OY17_04445, OY17_05555; alcohol dehydrogenase, propanol-preferring: adhP.
- Chloroacetic acid <=> Chloroacetaldehyde. Chloroacetaldehyde + NAD+ + H2O <=> Chloroacetic acid + NADH + H+ (R05286, EC 1.2.1.3). Catalysed by aldehyde dehydrogenase (NAD+): OY17_02120, OY17_12660, OY17_16620.
- Chloroacetic acid <=> Glycolate. Chloroacetic acid + H2O <=> Glycolate + Hydrochloric acid (R05287, EC 3.8.1.2). Catalysed by 2-haloacid dehalogenase: OY17_03920.
- 4-Chlorocatechol <=> 5-Chloro-2-hydroxymuconic semialdehyde. 4-Chlorocatechol + Oxygen <=> 5-Chloro-2-hydroxymuconic semialdehyde (R05406, EC 1.13.11.2). Catalysed by catechol 2,3-dioxygenase: OY17_06860.
- (R,R)-Tartaric acid <=> 2-Hydroxy-3-oxosuccinate. (R,R)-Tartaric acid + NAD+ <=> 2-Hydroxy-3-oxosuccinate + NADH + H+ (R06180, EC 1.1.1.93). Catalysed by tartrate dehydrogenase/decarboxylase / D-malate dehydrogenase: OY17_05670.
- (R)-Lipoate <=> Lipoyl-AMP. ATP + (R)-Lipoate <=> Diphosphate + Lipoyl-AMP (R07770, EC 6.3.1.20). Catalysed by lipoate---protein ligase: OY17_07910.
- 1D-chiro-Inositol <=> 1-Keto-D-chiro-inositol. 1D-chiro-Inositol + NAD+ <=> 1-Keto-D-chiro-inositol + NADH + H+ (R09951, EC 1.1.1.369). Catalysed by myo-inositol 2-dehydrogenase / D-chiro-inositol 1-dehydrogenase: OY17_02035.
- 1-Keto-D-chiro-inositol <=> 2,4,6/3,5-Pentahydroxycyclohexanone (R09952, EC 5.3.99.11). Catalysed by 2-keto-myo-inositol isomerase: OY17_02025.
- scyllo-Inositol <=> 2,4,6/3,5-Pentahydroxycyclohexanone. scyllo-Inositol + NAD+ <=> 2,4,6/3,5-Pentahydroxycyclohexanone + NADH + H+ (R09953, EC 1.1.1.370). Catalysed by scyllo-inositol 2-dehydrogenase (NAD+): OY17_08180.
- scyllo-Inositol <=> 2,4,6/3,5-Pentahydroxycyclohexanone. scyllo-Inositol + NADP+ <=> 2,4,6/3,5-Pentahydroxycyclohexanone + NADPH + H+ (R09954, EC 1.1.1.371, 1.1.1.-). Catalysed by scyllo-inositol 2-dehydrogenase (NADP+): OY17_18680; scyllo-inositol 2-dehydrogenase (NADP+): OY17_17440.
- Propane-1,2-diol <=> Hydroxyacetone. Propane-1,2-diol + NAD+ <=> Hydroxyacetone + NADH + H+ (R10717, EC 1.1.1.6). Catalysed by glycerol dehydrogenase: OY17_05620.
- (S)-2-Aminobutanoate <=> 2-Oxobutanoate. (S)-2-Aminobutanoate + 2-Oxoglutarate <=> 2-Oxobutanoate + L-Glutamate (R10991, EC 2.6.1.42). Catalysed by branched-chain amino acid aminotransferase: OY17_01535, OY17_04075.
- (R)-Lipoate <=> Enzyme N6-(lipoyl)lysine. ATP + (R)-Lipoate + [Lipoyl-carrier protein]-L-lysine <=> Protein N6-(lipoyl)lysine + AMP + Diphosphate (R11143, EC 6.3.1.20). Catalysed by lipoate---protein ligase: OY17_07910.
- Isomaltose <=> D-Glucose. Isomaltose + H2O <=> alpha-D-Glucose + D-Glucose (R01718, EC 3.2.1.10). Catalysed by oligo-1,6-glucosidase: OY17_04215, OY17_19200.
- Acyl-[acyl-carrier protein] <=> Acyl phosphate. Acyl-[acyl-carrier protein] + Orthophosphate <=> Acyl phosphate + Acyl-carrier protein (R12240, EC 2.3.1.274). Catalysed by phosphate acyltransferase: OY17_10940.
- (R)-Lipoate <=> Lipoylprotein. ATP + (R)-Lipoate + Glycine cleavage system H <=> Lipoylprotein + AMP + Diphosphate (R12433, EC 6.3.1.20). Catalysed by lipoate---protein ligase: OY17_07910.
- Dihydrolipoate <=> Dihydrolipoyl-AMP. ATP + Dihydrolipoate <=> Dihydrolipoyl-AMP + Diphosphate (R12434). Catalysed by lipoate---protein ligase: OY17_07910.
- Acyl-[acyl-carrier protein] + Malonyl-[acyl-carrier protein] <=> 3-Oxoacyl-[acyl-carrier protein] + CO2 + Acyl-carrier protein (R02768, EC 2.3.1.179). Catalysed by 3-oxoacyl-[acyl-carrier-protein] synthase II: OY17_05630, OY17_08370.

[Other genes on the map]
- OY17_00690: ATP synthase subunit A [K02108]
- OY17_00680: ATP synthase F0F1 subunit B [K02109]
- OY17_00685: ATP synthase F0F1 subunit C [K02110]
- OY17_00670: ATP F0F1 synthase subunit alpha [K02111; EC 7.1.2.2, 7.2.2.1]
- OY17_00660: ATP F0F1 synthase subunit beta [K02112; EC 7.1.2.2, 7.2.2.1]
- OY17_00675: ATP synthase F0F1 subunit delta [K02113]
- OY17_00655: ATP synthase F0F1 subunit epsilon [K02114]
- OY17_00665: ATP synthase F0F1 subunit gamma [K02115]
- OY17_10455: quinol oxidase subunit 1 [K02274; EC 7.1.1.9]
- OY17_10450: cytochrome B [K02275; EC 7.1.1.9]
- OY17_10460: cytochrome B oxidoreductase [K02276; EC 7.1.1.9]
- OY17_10465: cytochrome B6 [K02277; EC 7.1.1.9]
- OY17_19405: glucosamine-6-phosphate deaminase [K02564; EC 3.5.99.6]
- OY17_09290: pyridine nucleotide-disulfide oxidoreductase [K03885; EC 1.6.5.9]
- OY17_17895: NADH dehydrogenase [K03885; EC 1.6.5.9]
- OY17_13635: menaquinol-cytochrome C reductase [K03886; EC 7.1.1.8]
- OY17_13630: cytochrome b6 [K03887; EC 7.1.1.8]
- OY17_13625: cytochrome Cbb3 [K03888; EC 7.1.1.8]
- OY17_13515: peptidase [K05366; EC 2.4.99.28, 3.4.16.4]
- OY17_02810: D-alanyl-D-alanine carboxypeptidase [K07258; EC 3.4.16.4]
- OY17_13935: D-alanyl-D-alanine carboxypeptidase [K07258; EC 3.4.16.4]
- OY17_14065: D-alanyl-D-alanine carboxypeptidase [K07258; EC 3.4.16.4]
- OY17_12370: D-alanyl-D-alanine carboxypeptidase [K07259; EC 3.4.16.4, 3.4.21.-]
- OY17_12840: peptidase M15 [K07260; EC 3.4.17.14]
- OY17_10585: stage V sporulation protein D [K08384]
- OY17_10580: penicillin-binding protein [K08724]
- OY17_07855: penicillin-binding protein [K12555; EC 2.4.99.28, 3.4.16.4]
- OY17_17610: penicillin-binding protein [K18770; EC 2.4.99.28, 3.4.16.4]
- OY17_00980: penicillin-binding protein [K21464; EC 2.4.99.28, 3.4.16.4]
- OY17_14915: penicillin-binding protein [K21465]
- OY17_09970: penicillin-binding protein [K21466]
- OY17_03790: esterase [K21469; EC 3.4.16.4]
- OY17_08140: hypothetical protein [K29029; EC 5.3.2.2]

This pathway is Metabolic pathways - Bacillus sp. BH072.
KEGG pathway bacb01100

[Modules complete in this genome]
- Valine/isoleucine biosynthesis, pyruvate => valine / 2-oxobutanoate => isoleucine (M00019)
- Serine biosynthesis, glycerate-3P => serine (M00020)
- Cysteine biosynthesis, serine => cysteine (M00021)
- Shikimate pathway, phosphoenolpyruvate + erythrose-4P => chorismate (M00022)
- Riboflavin biosynthesis, plants and bacteria, GTP => riboflavin/FMN/FAD (M00125)
- Tetrahydrofolate biosynthesis, GTP => THF (M00126)
- C10-C20 isoprenoid biosynthesis, bacteria (M00364)
- Histidine biosynthesis, PRPP => histidine (M00026)
- Ornithine biosynthesis, glutamate => ornithine (M00028)
- De novo purine biosynthesis, PRPP + glutamine => IMP (M00048)
- Adenine ribonucleotide biosynthesis, IMP => ADP,ATP (M00049)
- Guanine ribonucleotide biosynthesis, IMP => GDP,GTP (M00050)
- Pyrimidine ribonucleotide biosynthesis, UMP => UDP/UTP,CDP/CTP (M00052)
- Deoxyribonucleotide biosynthesis, ADP/GDP/CDP/UDP => dATP/dGTP/dCTP/dUTP (M00053)
- Methionine salvage pathway (M00034)
- beta-Oxidation, acyl-CoA synthesis (M00086)
- Polyamine biosynthesis, arginine => agmatine => putrescine => spermidine (M00133)
- Formaldehyde assimilation, ribulose monophosphate pathway (M00345)
- Histidine degradation, histidine => N-formiminoglutamate => glutamate (M00045)
- Citrate cycle, first carbon oxidation, oxaloacetate => 2-oxoglutarate (M00010)
- Citrate cycle, second carbon oxidation, 2-oxoglutarate => oxaloacetate (M00011)
- Glycolysis, core module involving three-carbon compounds (M00002)
- Gluconeogenesis, oxaloacetate => fructose-6P (M00003)
- Pentose phosphate pathway (Pentose phosphate cycle) (M00004)
- PRPP biosynthesis, ribose-5P => PRPP (M00005)
- Pentose phosphate pathway, oxidative phase, glucose-6P => ribulose-5P (M00006)
- Glycolysis (Embden-Meyerhof pathway), glucose => pyruvate (M00001)
- NAD biosynthesis, aspartate => quinolinate => NAD (M00115)
- Menaquinone biosynthesis, chorismate (+ polyprenyl-PP) => menaquinol (M00116)
- Pantothenate biosynthesis, valine/L-aspartate => pantothenate (M00119)
- Lysine biosynthesis, acetyl-DAP pathway, aspartate => lysine (M00525)
- Pentose phosphate pathway, non-oxidative phase, fructose-6P => ribose-5P (M00007)
- Citrate cycle (TCA cycle, Krebs cycle) (M00009)
- Proline biosynthesis, glutamate => proline (M00015)
- Methionine biosynthesis, aspartate => homoserine => methionine (M00017)
- Threonine biosynthesis, aspartate => homoserine => threonine (M00018)
- Coenzyme A biosynthesis, pantothenate => CoA (M00120)
- Biotin biosynthesis, pimeloyl-ACP/CoA => biotin (M00123)
- C5 isoprenoid biosynthesis, non-mevalonate pathway (M00096)
- Assimilatory sulfate reduction, sulfate => H2S (M00176)
- Cytochrome bc1 complex respiratory unit (M00151)
- Cytochrome c oxidase, prokaryotes (M00155)
- UDP-Glc biosynthesis, Glc => UDP-Glc (M00549)
- Betaine biosynthesis, choline => betaine (M00555)
- Glycine cleavage system (M00621)
- Galactose degradation, Leloir pathway, galactose => alpha-D-glucose-1P (M00632)
- Cytochrome aa3-600 menaquinol oxidase (M00416)
- Assimilatory nitrate reduction, nitrate => ammonia (M00531)
- UDP-Gal biosynthesis, Gal => UDP-Gal (M00554)
- Isoleucine biosynthesis, threonine => 2-oxobutanoate => isoleucine (M00570)
- Galacturonate degradation, bacteria, galacturonate => pyruvate + glyceraldehyde-3P (M00631)
- F-type ATPase, prokaryotes and chloroplasts (M00157)
- Biotin biosynthesis, BioI pathway, long-chain-acyl-ACP => pimeloyl-ACP => biotin (M00573)
- Biotin biosynthesis, BioW pathway, pimelate => pimeloyl-CoA => biotin (M00577)
- Phosphate acetyltransferase-acetate kinase pathway, acetyl-CoA => acetate (M00579)
- Leucine biosynthesis, 2-oxoisovalerate => 2-oxoisocaproate (M00432)
- Fatty acid biosynthesis, initiation (M00082)
- Fatty acid biosynthesis, elongation (M00083)
- Pyruvate oxidation, pyruvate => acetyl-CoA (M00307)
- Cysteine biosynthesis, methionine => cysteine (M00609)
- Phosphatidylethanolamine (PE) biosynthesis, PA => PS => PE (M00093)
- Arginine biosynthesis, ornithine => arginine (M00844)
- Siroheme biosynthesis, glutamyl-tRNA => siroheme (M00846)
- dTDP-L-Rha biosynthesis, Glc-1P => dTDP-L-Rha (M00793)
- Bacilysin biosynthesis, prephenate => bacilysin (M00787)
- Lipoic acid biosynthesis, animals and bacteria, octanoyl-ACP => dihydrolipoyl-H => dihydrolipoyl-E2 (M00883)
- Molybdenum cofactor biosynthesis, GTP => molybdenum cofactor (M00880)
- Pyrimidine deoxyribonucleotide biosynthesis, UDP => dTTP (M00938)
- Proline degradation, proline => glutamate (M00970)
- Proline metabolism (M00972)
- Heme biosynthesis, bacteria, glutamyl-tRNA => coproporphyrin III => heme (M00926)
- UDP-GlcNAc biosynthesis, prokaryotes, Fru-6P => UDP-GlcNAc (M00909)
- Pyridoxal phosphate biosynthesis, R5P + glyceraldehyde-3P + glutamine => pyridoxal-P (M00916)
- Thiamine salvage pathway, HMP/HET => TMP (M00899)
- Thiamine biosynthesis, prokaryotes, AIR (+ DXP/glycine) => TMP/TPP (M00895)
- UDP-MurNAc biosynthesis, Fru-6P => UDP-MurNAc (M00995)
- PreQ1 biosynthesis, GTP => 7-Aminomethyl-7-deazaguanine (M00988)
- Methylcitrate cycle (M00982)

[Related pathways]
- Glycolysis / Gluconeogenesis; Citrate cycle (TCA cycle); Pentose phosphate pathway; Pentose and glucuronate interconversions; Fructose and mannose metabolism; Galactose metabolism; Ascorbate and aldarate metabolism; Fatty acid biosynthesis; Fatty acid degradation; Ubiquinone and other terpenoid-quinone biosynthesis; Oxidative phosphorylation; Arginine biosynthesis; Purine metabolism; Pyrimidine metabolism; Alanine, aspartate and glutamate metabolism; Glycine, serine and threonine metabolism; Monobactam biosynthesis; Cysteine and methionine metabolism; Valine, leucine and isoleucine degradation; Valine, leucine and isoleucine biosynthesis; Lysine biosynthesis; Lysine degradation; Penicillin and cephalosporin biosynthesis; Arginine and proline metabolism; Carbapenem biosynthesis; Histidine metabolism; Tyrosine metabolism; Phenylalanine metabolism; Chlorocyclohexane and chlorobenzene degradation; Benzoate degradation; Tryptophan metabolism; Phenylalanine, tyrosine and tryptophan biosynthesis; Novobiocin biosynthesis; beta-Alanine metabolism; Taurine and hypotaurine metabolism; Selenocompound metabolism; Cyanoamino acid metabolism; D-Amino acid metabolism; Glutathione metabolism; Starch and sucrose metabolism; Other glycan degradation; Amino sugar and nucleotide sugar metabolism; Streptomycin biosynthesis; Polyketide sugar unit biosynthesis; Acarbose and validamycin biosynthesis; O-Antigen nucleotide sugar biosynthesis; O-Antigen repeat unit biosynthesis; Exopolysaccharide biosynthesis; Peptidoglycan biosynthesis; Teichoic acid biosynthesis; Glycerolipid metabolism; Inositol phosphate metabolism; Glycerophospholipid metabolism; alpha-Linolenic acid metabolism; Sphingolipid metabolism; Pyruvate metabolism; Xylene degradation; Chloroalkane and chloroalkene degradation; Naphthalene degradation; Aminobenzoate degradation; Glyoxylate and dicarboxylate metabolism; Propanoate metabolism; Butanoate metabolism; C5-Branched dibasic acid metabolism; One carbon pool by folate; Methane metabolism; Carbon fixation by Calvin cycle; Other carbon fixation pathways; Thiamine metabolism; Riboflavin metabolism; Vitamin B6 metabolism; Nicotinate and nicotinamide metabolism; Pantothenate and CoA biosynthesis; Biotin metabolism; Lipoic acid metabolism; Folate biosynthesis; Porphyrin metabolism; Terpenoid backbone biosynthesis; Carotenoid biosynthesis; Pinene, camphor and geraniol degradation; Nitrogen metabolism; Sulfur metabolism; Biosynthesis of various antibiotics; Biosynthesis of various plant secondary metabolites; Biosynthesis of siderophore group nonribosomal peptides
